One subsystem of filtered-Reactions.tbl (DriesClose/Validation-PaRMMoSaHN), a genome-scale metabolic model of an organism or community that the file does not name: 3 reactions and 4 genes.

1. Isopentenyl-diphosphate delta3-delta2-isomerase, EC 5.3.3.2
   Isopentenyldiphosphate <=> DMAPP  (cytosol)
   Genes: KDHFCO_02235

2. 1-Deoxy-D-xylulose-5-phosphate pyruvate-lyase (carboxylating), EC 2.2.1.7, 4.1.3.37
   H+ + Pyruvate + Glyceraldehyde3-phosphate => CO2 + 1-deoxy-D-xylulose5-phosphate  (cytosol)
   Genes: KDHFCO_03955 or KDHFCO_05335 or KDHFCO_05340

3. Isopentenyl phosphate isomerase, EC 5.3.3.2
   Isopentenyl phosphate <=> DMAP  (cytosol)
   Genes: KDHFCO_02235

Genes: KDHFCO_02235, KDHFCO_03955, KDHFCO_05335, KDHFCO_05340

Subsystem: methylerythritol phosphate pathway II